Path2Models BMID000000140438: Inositol phosphate metabolism
Organism: Paenibacillus polymyxa (strain SC2)
7 reactions and 6 genes.
The model assigns no subsystems; reactions are grouped by the KEGG pathway of their KEGG reaction, so a group may be only a fragment of its pathway. Arrows are two-way because the pipeline did not curate directions.

reaction | equation | compartment | EC | gene rule | PMID
D-glyceraldehyde-3-phosphate aldose-ketose-isomerase | glycerone phosphate ⇌ D-glyceraldehyde 3-phosphate | intracellular | 5.3.1.1 | PPSC2_c0188 or MetaCyc_GBY1_209_MONOMER | -
myo-Inositol-hexakisphosphate 3-phosphohydrolase | H2O + 1D-myo-inositol hexakisphosphate ⇌ 1D-myo-inositol 1,2,4,5,6-pentakisphosphate(10-) + phosphate | intracellular | 3.1.3.62, 3.1.3.8 | PPSC2_c0273 or MetaCyc_GBY1_294_MONOMER | -
1D-myo-Inositol 4-phosphate phosphohydrolase | H2O + 1D-myo-inositol 4-phosphate(2-) ⇌ myo-inositol + phosphate | intracellular | 3.1.3.25 | PPSC2_c0811 | -
1D-myo-Inositol 3-phosphate phosphohydrolase | H2O + 1D-myo-inositol 3-phosphate(2-) ⇌ myo-inositol + phosphate | intracellular | 3.1.3.25 | PPSC2_c0811 or MetaCyc_GBY1_883_MONOMER | -
1D-myo-Inositol 1-phosphate phosphohydrolase | H2O + 1D-myo-inositol 1-phosphate(2-) ⇌ myo-inositol + phosphate | intracellular | 3.1.3.25 | PPSC2_c0811 or MetaCyc_GBY1_883_MONOMER | -
myo-inositol-hexakisphosphate 4-phosphohydrolase | H2O + 1D-myo-inositol hexakisphosphate ⇌ 1D-myo-inositol 1,2,3,5,6-pentakisphosphate(10-) + phosphate | intracellular | 3.1.3.26, 3.1.3.62 | MetaCyc_GBY1_294_MONOMER | -
1D-myo-inositol-3-phosphate lyase (isomerizing) | beta-D-glucose 6-phosphate(2-) ⇌ 1D-myo-inositol 3-phosphate(2-) | intracellular | 5.5.1.4 | - | -

Genes: PPSC2_c0188, MetaCyc_GBY1_209_MONOMER, PPSC2_c0811, MetaCyc_GBY1_883_MONOMER, PPSC2_c0273, MetaCyc_GBY1_294_MONOMER